reduced_model_ZeLa_P2_Bio146 (LewisLabUCSD/iCHO3K): GLYCEROPHOSPHOLIPID METABOLISM
Organism: an organism or community that the file does not name
70 reactions and 116 genes.

- atp c10h12n5o13p3 + glycerol => H+ + adp c10h12n5o10p2 + glycerol 3-phosphate in the mitochondrion. glycerol kinase (EC 2.7.1.30), encoded by Gk5.
- glycerol 3-phosphate + cytidine-5'-diphosphate-diacylglycerol => H+ + cmp c9h12n3o8p + phosphatidyl glycerol phosphate in the mitochondrion. CDP-Diacylglycerol-Glycerol-3-Phosphate 3-Phosphatidyltransferase, encoded by Pgs1.
- glycerol 3-phosphate + rtotalcoa => CoA + lysophosphatidic acid in the mitochondrion. glycerol-3-phosphate acyltransferase, encoded by Gpam or Gpat2.
- rtotal2coa + lysophosphatidic acid => CoA + phosphatidate(2-) in the mitochondrion. 1-acylglycerol-3-phosphate O-acyltransferase 1, encoded by Agpat5 or Gpat2 or Agpat4 or Abhd5 or Mboat2 or Gpat3 or Agpat2 or Agpat1 or Agpat5 or Agpat3 or Lclat1.
- H+ + ctp c9h12n3o14p3 + phosphatidate(2-) => diphosphate + cytidine-5'-diphosphate-diacylglycerol in the mitochondrion. phosphatidate cytidylyltransferase, encoded by Cds1 or Cds2.
- cytidine-5'-diphosphate-diacylglycerol + phosphatidylglycerol(1-) => H+ + cmp c9h12n3o8p + cardiolipin in the mitochondrion. CDP-Diacylglycerol:Phosphatidylglycerol 3-Phosphatidyltransferase, encoded by Crls1.
- 2 H+ + 2 NADPH + palmitoyl-coa (n-c16:0coa) => CoA + 2 NADP+ + hexadecanol in the peroxisome. Formate Dehydrogenase, encoded by LOC100758702 or Far1.
- Dihydroxyacetone phosphate acyl ester + hexadecanol => hexadecanoate (n-c16:0) + o-alkylglycerone phosphate(2-) in the peroxisome. 1-Acyl-Glycerone-3-Phosphate:Long-Chain-Alcohol O-3-Phospho-2-Oxopropanyltransferase, encoded by Agps.
- atp c10h12n5o13p3 + dihydroxyacetone => H+ + adp c10h12n5o10p2 + dihydroxyacetone phosphate in the extracellular space. ATP:Glycerone Phosphotransferase, encoded by Tkfc.
- 3 s-adenosyl-l-methionine + phosphatidylethanolamine => 3 H+ + 3 s-adenosyl-l-homocysteine + phosphatidylcholine in the endoplasmic reticulum. phosphatidylethanolamine N-methyltransferase, encoded by Pemt.
- h2o + phosphatidylcholine => H+ + choline c5h14no + phosphatidate(2-) in the endoplasmic reticulum. choline phosphatase, encoded by Pld1 or Pld2 or Pld3 or Pld4.
- h2o + phosphatidylcholine => H+ + lysophosphatidylcholine + r total 2 position in the extracellular space. Phospholipase A2, extracellular, encoded by Pla2g5 or Pla2g12a or Pla2g2f or Pla2g2d or Pla2g10 or Pla2g2e or Pla2g4e or Pla2g2a or Pla2g3 or Pla2g4b.
- H+ + phosphatidylserine => co2 + phosphatidylethanolamine in the mitochondrion. Phosphatidylserine decarboxylase, encoded by Pisd.
- 3 s-adenosyl-l-methionine + phosphatidylethanolamine => 3 H+ + 3 s-adenosyl-l-homocysteine + phosphatidylcholine in the mitochondrion. phosphatidylethanolamine N-methyltransferase, encoded by Pemt.
- NADPH + Dihydroxyacetone phosphate acyl ester => H+ + NADP+ + lysophosphatidic acid in the cytosol. Alcohol Dehydrogenase (NADP+), encoded by Akr1a1.
- atp c10h12n5o13p3 + Diacylglycerol => H+ + adp c10h12n5o10p2 + phosphatidate(2-) in the mitochondrion. Acylglycerol kinase, encoded by Agk.
- h2o + ganglioside gm1 => d-galactose + n-acetyl-beta-d-galactosaminyl-(1->4)-[alpha-n-acetylneuraminosyl-(2->3)]-beta-d-galactosyl-beta-d-glucosyl-(1<->1)-ceramide anion in the lysosome. Beta-Galactosidase, Lysosomal, encoded by (Ctsa and Glb1 and Galns and Neu1 and Psap) or (Ctsa and Glb1 and Galns and Neu1 and Gm2a) or (Ctsa and Glb1 and Psap) or (Ctsa and Glb1 and Gm2a).
- h2o + n-acetyl-beta-d-galactosaminyl-(1->4)-[alpha-n-acetylneuraminosyl-(2->3)]-beta-d-galactosyl-beta-d-glucosyl-(1<->1)-ceramide anion => n-acetyl-d-galactosamine + alpha-n-acetylneuraminosyl-(2->3)-beta-d-galactosyl-(1->4)-beta-d-glucosylceramide(1-); gm3 in the lysosome. Hexosaminidase A, Lysosomal, encoded by Hexa and (LOC100756951 or LOC100756663 or LOC100766960) and Gm2a.
- h2o + gibberellin a1(1-) => d-galactose + gibberellin a2 in the lysosome. Beta-Galactosidase, Lysosomal, encoded by (Ctsa and Glb1 and Galns and Neu1 and Psap) or (Ctsa and Glb1 and Galns and Neu1 and Gm2a) or (Ctsa and Glb1 and Psap) or (Ctsa and Glb1 and Gm2a).
- h2o + gibberellin a2 => n-acetyl-d-galactosamine + galactosyl glucosyl ceramide in the lysosome. Hexosaminidase A;Lysosomal Or Hexosaminidase B;Lysosomal, encoded by Hexa and (LOC100756951 or LOC100756663 or LOC100766960) and Gm2a.
- h2o + cardiolipin => H+ + phosphatidate(2-) + phosphatidylglycerol(1-) in the cytosol. cardiolipin hydrolase, encoded by LOC113836808.
- H+ + phosphatidate(2-) + ctp c9h12n3o14p3 => diphosphate + cytidine-5'-diphosphate-diacylglycerol in the cytosol. phosphatidate cytidylyltransferase, encoded by Cds1 or Cds2.
- glycerol 3-phosphate + cytidine-5'-diphosphate-diacylglycerol => H+ + cmp c9h12n3o8p + phosphatidyl glycerol phosphate in the cytosol. phosphatidyl-CMP: glycerophosphate phosphatidyltransferase, encoded by Pgs1.
- H+ + 1-alkyl 2-acylglycerol + cdpethanolamine c11h19n4o11p2 <=> h2o + cmp c9h12n3o8p + 1-alkyl 2-acylglycerol 3-phosphoethanolamine in the cytosol. alkyl acylglycerol phosphoethanolamine transferase, encoded by Cept1.
- cytidine-5'-diphosphate-diacylglycerol + myo-inositol <=> H+ + 1-phosphatidyl-1d-myo-inositol(1-) + cmp c9h12n3o8p in the cytosol. phosphatidylinositol synthase (Homo sapiens), encoded by Cdipt.
- atp c10h12n5o13p3 + 1-phosphatidyl-1d-myo-inositol(1-) => H+ + adp c10h12n5o10p2 + 1-phosphatidyl-1d-myo-inositol 4-phosphate(3-) in the cytosol. phosphatidylinositol 4-kinase, encoded by Pi4kb or Pi4k2a or Pi4ka.
- h2o + 1-phosphatidyl-1d-myo-inositol(1-) => H+ + r total 2 position + lysophosphatidylinositol in the cytosol. phospholipase A2 (phosphatidylinositol), encoded by Pla2g4a or Pla2g4c or Pla2g4d or Pla2g4e or Pla2g4f or Pla2g6 or Pnpla1 or Pla2g4b.
- H+ + r total 2 position + o-alkylglycerone phosphate(2-) => h2o + 1-alkyl 2-acylglycerol 3-phosphate in the cytosol. alkyl glycerol phosphate acyltransferase, encoded by Agpat1.
- h2o + 1-alkyl 2-acylglycerol 3-phosphate => phosphate + 1-alkyl 2-acylglycerol in the cytosol. alkyl glycerol phosphate hydrolase, no gene assigned.
- 1-alkyl 2-acylglycerol + cdpethanolamine c11h19n4o11p2 => cmp c9h12n3o8p + 1-alkyl 2-acylglycerol 3-phosphoethanolamine in the cytosol. CDPethanolamine:1-Alkyl-2-Acylglycerol Ethanolaminephosphotransferase, encoded by Cept1 or Selenoi.
- cdpcholine c14h25n4o11p2 + 1-alkyl 2-acylglycerol => H+ + h2o + 1-alkyl 2-acylglycerol 3-phosphocholine + cmp c9h12n3o8p in the cytosol. alkyl acylglycerol phosphocholine transferase, encoded by Cept1.
- h2o + 1-alkyl 2-acylglycerol 3-phosphocholine => H+ + 1-alkyl 2-lysoglycerol 3-phosphocholine + r total 2 position in the cytosol. Phospholipase A2 - Alkyl Acyl Pchol, encoded by Pla2g4a or Pla2g4c or Pla2g4d or Pla2g4e or Pla2g4f or Pla2g6 or Pnpla1 or LOC100768312 or Pla2g4b or Pla2g6.
- rtotalcoa c + 1-alkyl 2-lysoglycerol 3-phosphocholine => CoA + 1-alkyl 2-acylglycerol 3-phosphocholine in the cytosol. Acyl Coenzyme A:1-Alkyl-Sn-Glycero-3-Phosphocholine O-Acyltransferase, encoded by Lpcat2 or Lpcat3 or LOC103161085 or Lpcat4.
- acetyl-coa + 1-alkyl 2-lysoglycerol 3-phosphocholine => CoA + 1-alkyl 2-acteylglycerol 3-phosphocholine in the cytosol. alkyl glycerol phosphocholine acetyl transferase, encoded by LOC100768815 or Lpcat2 or LOC103161085 or Lpcat3 or Lpcat4 or Lpgat1.
- h2o + 1-alkyl 2-acteylglycerol 3-phosphocholine => H+ + acetate + 1-alkyl 2-lysoglycerol 3-phosphocholine in the cytosol. Platelet-activating factor acetylhydrolase, encoded by Pafah2 or (LOC100774126 and Pafah1b3) or Pafah1b1 or LOC100774126 or Pafah1b3.
- rtotalcoa c + lysophosphatidylinositol => CoA + 1-phosphatidyl-1d-myo-inositol(1-) in the cytosol. Lysophosphatidylinositol acyltransferase, encoded by Mboat7.
- h2o + phosphatidyl glycerol phosphate => phosphate + phosphatidylglycerol(1-) in the cytosol. Phosphatidylglycerol phosphate phosphatase (cho), encoded by Ptpmt1.
- atp c10h12n5o13p3 + Diacylglycerol => H+ + adp c10h12n5o10p2 + phosphatidate(2-) in the cytosol. Diacylglycerol phosphate kinase, encoded by Agk.
- h2o + trihexosyl ceramide => d-galactose + galactosyl glucosyl ceramide in the lysosome. Alpha-Galactosidase, Lysosomal, encoded by Gla and Psap.
- h2o + sn-glycero-3-phospho-1-inositol => H+ + glycerol 3-phosphate + myo-inositol in the cytosol. 1- (Sn-Glycero-3-Phospho)-1D-Myo-Inositol Glycerophosphohydrolase, encoded by Gde1.
- NAD+ + glycerol 3-phosphate <=> H+ + NADH + dihydroxyacetone phosphate in the cytosol. Glycerol-3-Phosphate Dehydrogenase (NAD) (EC 1.1.1.8, 1.1.1.94), encoded by Gpd1 or Gpd1l.
- h2o + dihydroxyacetone phosphate => phosphate + glycerone, dihydroxyacetone in the cytosol. alkaline phosphatase (EC 3.1.3, 3.1.3.1, 3.1.3.2), encoded by LOC100751774 or Alpl or LOC100751196 or LOC113833527 or LOC100750903.
- atp c10h12n5o13p3 + glycerone, dihydroxyacetone => H+ + adp c10h12n5o10p2 + dihydroxyacetone phosphate in the cytosol. dihydroxyacetone kinase (EC 2.7.1.29), encoded by Tkfc.
- glycerol 3-phosphate + rtotalcoa c => CoA + lysophosphatidic acid in the cytosol. glycerol-3-phosphate acyltransferase, encoded by Gpam or Gpat3 or Gpat4 or Gpat2.
- h2o + sn-glycero-3-phospho-1-inositol <=> H+ + glycerol + 1d-myo-inositol 1-phosphate(2-) in the cytosol. Sn-Glycero-3-Phospho-1-Inositol Inositolphosphohydrolase, encoded by Gdpd2.
- h2o + ceramide 1-phosphate(2-) => phosphate + n-acylsphingosine in the cytosol. Ceramide phosphate Phosphatase, encoded by Plpp3 or Plpp1 or Plpp2 or Plpp5 or Plpp7.
- H+ + ctp c9h12n3o14p3 + choline phosphate c5h13no4p => diphosphate + cdpcholine c14h25n4o11p2 in the cytosol. choline phosphate cytididyltransferase (EC 2.7.7.15), encoded by Pcyt1a or Pcyt1b.
- Diacylglycerol + cdpcholine c14h25n4o11p2 => H+ + phosphatidylcholine + cmp c9h12n3o8p in the cytosol. choline phosphotransferase, encoded by Cept1 or Chpt1.
- h2o + phosphatidylcholine => H+ + lysophosphatidylcholine + r total 2 position in the cytosol. Phospholipase A2, cytosolic, encoded by Pla2g6 or Pla2g3 or Pla2g4a or Pla2g12a or Pla2g5 or Pla2g2f or Pla2g4b or Pla2g4e or Pla2g4c or Pla2g4f or LOC100768312 or Pla2g2a or Pla2g2e or Pla2g4d.
- h2o + lysophosphatidylcholine => H+ + rtotal c + sn-glycero-3-phosphocholine in the cytosol. lysophospholipase, encoded by Pla2g4a or Lypla1 or LOC100759021.
- h2o + sn-glycero-3-phosphocholine => H+ + glycerol 3-phosphate + choline c5h14no in the cytosol. Glycerophosphodiester phosphodiesterase (Glycerophosphocholine) (EC 3.1.4.2, 3.1.4.46), encoded by Gpcpd1.
- l-serine + phosphatidylcholine <=> phosphatidylserine + choline c5h14no in the cytosol. Phosphatidylserine synthase 1 cho, encoded by Ptdss1.
- l-serine + phosphatidylethanolamine <=> phosphatidylserine + ethanolamine in the cytosol. Phosphatidylserine synthase 2 cho, encoded by LOC100763873 or Ptdss2 or Ptdss1.
- atp c10h12n5o13p3 + ethanolamine => H+ + adp c10h12n5o10p2 + ethanolamine phosphate c2h7no4p in the cytosol. Ethanolamine kinase (EC 2.7.1.82), encoded by Etnk2 or Etnk1 or (Chkb and Chka).
- H+ + ctp c9h12n3o14p3 + ethanolamine phosphate c2h7no4p => diphosphate + cdpethanolamine c11h19n4o11p2 in the cytosol. phosphoethanolamine cytidyltransferase (EC 2.7.7.14), encoded by Pcyt2.
- Diacylglycerol + cdpethanolamine c11h19n4o11p2 => H+ + phosphatidylethanolamine + cmp c9h12n3o8p in the cytosol. ethanolamine phosphotransferase (EC 2.7.8.1), encoded by Cept1 or Selenoi.
- s-adenosyl-l-methionine + phosphatidylethanolamine <=> s-adenosyl-l-homocysteine + phosphatidyl-n-methylethanolamine in the cytosol. GapFill-R02056, encoded by Pemt.
- s-adenosyl-l-methionine + phosphatidyl-n-methylethanolamine => 2 H+ + s-adenosyl-l-homocysteine + phosphatidyl-n-dimethylethanolamine in the cytosol. RE0066 (EC 2.1.1.103, 2.1.1.16, 2.1.1.71), no gene assigned.
- s-adenosyl-l-methionine + phosphatidyl-n-dimethylethanolamine => s-adenosyl-l-homocysteine + phosphatidylcholine in the cytosol. S-Adenosyl-L-Methionine:Phosphatidyl-N-Dimethylethanolamine N-Methyltransferase (EC 2.1.1.16, 2.1.1.71), encoded by Pemt.
- h2o + phosphatidylethanolamine => H+ + phosphatidate(2-) + ethanolamine in the cytosol. Phospholipase D, encoded by Pld1 or Pld3 or Pld2 or Pld4.
- s-adenosyl-l-methionine + phosphatidylethanolamine => 2 H+ + s-adenosyl-l-homocysteine + pe-nme-ld-pool in the cytosol. S-Adenosyl-L-Methionine:Phosphatidylethanolamine N-Methyltransferase, encoded by Pemt.
- s-adenosyl-l-methionine + pe-nme-ld-pool => H+ + s-adenosyl-l-homocysteine + phosphatidyl-n-dimethylethanolamine in the cytosol. S-Adenosyl-L-Methionine:Phosphatidyl-N-Methylethanolamine N-Methyltransferase, encoded by Pemt.
- h2o + phosphatidylethanolamine => H+ + lysophosphatidylethanolamine + r total 2 position in the cytosol. phospholipase A2 (phosphatidylethanolamine), encoded by Pla2g4d or Pla2g4f or Pla2g4b or Pla2g3 or Pla2g2f or LOC100761323 or Pla2g5 or Pla2g10 or Pla2g2d or Pla2g2e or Pla2g2a.
- h2o + lysophosphatidylethanolamine => H+ + r total 2 position + sn-glycerol-3-pe in the cytosol. Lysophospholipase, encoded by Lypla2 or Pnpla6 or Pla2g15 or Pla2g4a or Pnpla7 or Pnpla8 or Plb1 or Aspg or Clcf1.
- h2o + sn-glycerol-3-pe => H+ + glycerol 3-phosphate + ethanolamine in the cytosol. Sn-Glycero-3-Phosphoethanolamine Glycerophosphohydrolase, encoded by Gpcpd1.
- lysophosphatidylethanolamine + rtotalcoa c => CoA + phosphatidylethanolamine in the cytosol. Lysophosphatidylethanolamine acyltransferase, encoded by Lpcat2 or Lpcat3 or LOC103161085 or Lpcat4.
- H+ + phosphatidylserine <=> co2 + phosphatidylethanolamine in the cytosol. BiGGRxn49, encoded by Pisd.
- h2o + phosphatidylserine => H+ + r total 2 position + lysophosphatidylserine in the cytosol. phospholipase A2 (phosphatidylserine), encoded by Ddhd1 or Pla1a.
- rtotalcoa c + lysophosphatidylserine => CoA + phosphatidylserine in the cytosol. Lysophosphatidylserine acyltransferase, encoded by Lpcat3 or Lpcat4 or Mboat1.
- rtotalcoa c + lysophosphatidylcholine => CoA + phosphatidylcholine in the cytosol. Lysophosphatidylcholine acyltransferase, encoded by LOC100768815 or Lpcat2 or LOC103161085 or Lpcat3 or Lpcat4.

Genes: Gpd1, Gpd1l, Pemt, Gk5, Gpcpd1, Pgs1, Crls1, Pld1, Pld3, Pld2, Pld4, Lypla2, Pnpla6, Pla2g15, Pla2g4a, Pnpla7, Pnpla8, Plb1, Aspg, Clcf1, LOC100758702, Far1, Agps, Cept1, Selenoi, Lpcat2, Lpcat3, LOC103161085, Lpcat4, Tkfc, Lypla1, LOC100759021, Pafah2, LOC100774126, Pafah1b3, Pafah1b1, LOC100768815, Lpgat1, Pcyt2, Ptpmt1, Pi4kb, Pi4k2a, Pi4ka, Pla2g4c, Pla2g4d, Pla2g4e, Pla2g4f, Pla2g6, Pnpla1, LOC100768312, Pla2g4b, Pla2g5, Pla2g12a, Pla2g2f, Pla2g2d, Pla2g10, Pla2g2e, Pla2g2a, Pla2g3, Pisd, Ptdss1, LOC100763873, Ptdss2, Akr1a1, Agk, Agpat5, Gpat2, Agpat4, Abhd5, Mboat2, Gpat3, Agpat2, Agpat1, Agpat3, Lclat1, Ctsa, Glb1, Galns, Neu1, Psap, Gm2a, LOC113836808, Gla, Gde1, Gdpd2, Hexa, LOC100756951, LOC100756663, LOC100766960, Plpp3, Plpp1, Plpp2, Plpp5, Plpp7, Mboat7, Mboat1, Ddhd1, Pla1a, LOC100761323, Gpam, Gpat4, LOC100751774, Alpl, LOC100751196, LOC113833527, LOC100750903, Cdipt, Cds1, Cds2, Chpt1, Pcyt1a, Pcyt1b, Etnk2, Etnk1, Chkb, Chka